One subsystem of GCA_900106755.1 (dienerlab/2026_strain_course), a genome-scale metabolic model of an organism or community that the file does not name: 3 reactions and 1 gene.

reaction | equation | compartment | EC | gene rule | PMID
rxn04674 | S-Adenosyl-L-methionine + Demethylphylloquinone → H+ + S-Adenosyl-homocysteine + Vitamin K1 | cytosol | 2.1.1.163 | FNNN01000028_1_14 | -
S-adenosylmethione:2-demthylmenaquinole methyltransferase (menaquinone 8) | S-Adenosyl-L-methionine + 2-Demethylmenaquinol 8 → H+ + S-Adenosyl-homocysteine + Menaquinol 8 | cytosol | 2.1.1.163 | FNNN01000028_1_14 | -
RXN-9220 | S-Adenosyl-L-methionine + 2-[(2E,6E,10E,14E,18E)-3,7,11,15,19,23-hexamethyltetracosa-2,6,10,14,18,22-hexaen-1-yl]naphthalene-1,4-diol → H+ + S-Adenosyl-homocysteine + Menaquinol6 | cytosol | 2.1.1.163 | FNNN01000028_1_14 | -

Subsystem: menaquinol-9 biosynthesis